One subsystem of Path2Models BMID000000141017, a genome-scale metabolic model of Xylella fastidiosa (strain M23): 10 reactions and 11 genes.
The model assigns no subsystems; reactions are grouped by the KEGG pathway of their KEGG reaction, so a group may be only a fragment of its pathway. Arrows are two-way because the pipeline did not curate directions.

reaction | equation | compartment | EC | gene rule | PMID
5,10-Methylenetetrahydrofolate:glycine hydroxymethyltransferase | (6R)-5,10-methylenetetrahydrofolate + H2O + glycine <-> L-serine + (6S)-5,6,7,8-tetrahydrofolate | intracellular | 2.1.2.1 | XfasM23_1851 or XfasM23_0136 or MetaCyc_GJJI_1892_MONOMER | -
(5-Glutamyl)-peptide:amino-acid 5-glutamyltransferase | H2O + gamma-Glutamyl-beta-cyanoalanine <-> H(+) + 3-cyano-L-alaninate + L-glutamate | intracellular | 2.3.2.2 | XfasM23_0271 | -
gamma-Glutamyl-beta-aminopropiononitrile amidohydrolase | H2O + gamma-glutamyl-beta-aminopropiononitrile <-> β-aminopropionitrile + L-glutamate | intracellular | 2.3.2.2 | XfasM23_0271 | -
RXN-5341.c | H2O + linamarin <-> beta-D-glucose + 2-hydroxy-2-methylpropanenitrile | intracellular | 3.2.1.21 | XfasM23_1732 or XfasM23_1929 or MetaCyc_GJJI_1971_MONOMER | -
RXN-9674.c | beta-D-glucose + (2R)-2-hydroxy-2-methylbutanenitrile <-> lotaustralin + H2O | intracellular | 3.2.1.21 | XfasM23_1732 or XfasM23_1929 or MetaCyc_GJJI_1971_MONOMER | -
RXN-9588.c | H2O + dhurrin <-> beta-D-glucose + (S)-4-hydroxymandelonitrile | intracellular | 3.2.1.-, 3.2.1.21 | XfasM23_1732 or XfasM23_1929 | -
amygdalin beta-glucosidase | H2O + (R)-amygdalin <-> (R)-prunasin + D-glucopyranose | intracellular | 3.2.1.117, 3.2.1.21 | XfasM23_1732 or XfasM23_1929 | -
(R)-Prunasin beta-D-glucohydrolase | H2O + (R)-prunasin <-> mandelonitrile + D-glucopyranose | intracellular | 3.2.1.118, 3.2.1.21 | XfasM23_1732 or XfasM23_1929 | -
L-Asparagine amidohydrolase | NH4(+) + L-aspartate(1-) <-> L-asparagine zwitterion + H2O | intracellular | 3.5.1.1, 3.5.1.38, 3.5.5.4 | XfasM23_0383 or XfasM23_0082 or MetaCyc_GJJI_405_MONOMER | -
L-aspartate:ammonia ligase (AMP-forming) | H(+) + diphosphate(3-) + AMP + L-asparagine zwitterion <-> NH4(+) + ATP + L-aspartate(1-) | intracellular | 6.3.1.1, 6.3.5.4 | XfasM23_0082 or XfasM23_0383 or MetaCyc_GJJI_89_MONOMER | -

Genes: XfasM23_0383, XfasM23_0082, MetaCyc_GJJI_405_MONOMER, XfasM23_1851, XfasM23_0136, MetaCyc_GJJI_1892_MONOMER, XfasM23_0271, XfasM23_1732, XfasM23_1929, MetaCyc_GJJI_1971_MONOMER, MetaCyc_GJJI_89_MONOMER

Subsystem: Cyanoamino acid metabolism